One subsystem of ModelinRefCondition_mgdg160_c (bgoli/cbmpy-dev), a genome-scale metabolic model of an organism or community that the file does not name: 3 reactions.
The model file names no subsystems; reactions are grouped by the subsystem or pathway that their identifiers have in BiGG, VMH, KEGG or MetaCyc, so a group may be only a fragment of its pathway.

reaction | equation | compartment | EC | gene rule | PMID
glucosylglycerol-phosphate synthase | Glycerol 3-phosphate + ADPglucose -> ADP + H+ + 2-(beta-D-Glucosyl)-sn-glycerol 3-phosphate | cytosol | 2.4.1.213 | - | -
glucosylglycerol 3-phosphatase | H2O + 2-(beta-D-Glucosyl)-sn-glycerol 3-phosphate -> Phosphate + 2-(beta-D-Glucosyl)-sn-glycerol | cytosol | 3.1.3.69 | - | -
alpha-glucosidase | H2O + Maltose -> 2 D-Glucose | cytosol | 3.2.1.20 | - | -

Subsystem: Starch and sucrose metabolism